Model Exported from COBRA Toolbox (emilpaulitz/PCM): Aminoacyl-tRNA biosynthesis
Organism: an organism or community that the file does not name
21 reactions and 15 genes.

1. L-alanine:tRNA(Ala) ligase (AMP-forming) (R03038), EC 6.1.1.7
   Adenosine 5-triphosphate + L-Alanine + tRNA(Ala) -> Diphosphate, Pyrophosphate + Adenosine 5-monophosphate + L-Alanyl-tRNA  (chloroplast)
   Genes: At5g22800
   KEGG R03038; MetaNetX MNXR147980
   Note: Imported from aragem model, gpr from Uniprot

2. L-Cysteine:tRNA(Cys) ligase (AMP-forming) (R03650), EC 6.1.1.16
   Adenosine 5-triphosphate + Cysteine + tRNA(Cys) <-> Diphosphate, Pyrophosphate + Adenosine 5-monophosphate + L-Cysteinyl-tRNA(Cys)  (chloroplast)
   Genes: At2g31170
   KEGG R03650; MetaNetX MNXR153295

3. L-Methionine:tRNAMet ligase (AMP-forming) (R03659), EC 6.1.1.10
   Adenosine 5-triphosphate + L-Methionine + tRNA(Met) <-> Diphosphate, Pyrophosphate + Adenosine 5-monophosphate + L-Methionyl-tRNA  (chloroplast)
   Genes: At3g55400
   KEGG R03659; MetaNetX MNXR145598

4. L-Isoleucine:tRNA(Ile) ligase (AMP-forming) (R03656), EC 6.1.1.5
   Adenosine 5-triphosphate + L-Isoleucine + tRNA(Ile) <-> Diphosphate, Pyrophosphate + Adenosine 5-monophosphate + L-Isoleucyl-tRNA(Ile)  (chloroplast)
   Genes: At5g49030
   KEGG R03656; MetaNetX MNXR145293

5. L-Valine:tRNAVal ligase (AMP-forming) (R03665), EC 6.1.1.9
   Adenosine 5-triphosphate + L-Valine + tRNA(Val) <-> Diphosphate, Pyrophosphate + Adenosine 5-monophosphate + L-Valyl-tRNA(Val)  (chloroplast)
   Genes: At5g16715
   KEGG R03665; MetaNetX MNXR146737

6. L-Tryptophan -tRNA(Trp) ligase (AMP-forming) (R03664), EC 6.1.1.2
   Adenosine 5-triphosphate + L-Tryptophan + tRNA(Trp) <-> Diphosphate, Pyrophosphate + Adenosine 5-monophosphate + L-Tryptophanyl-tRNA(Trp)  (chloroplast)
   Genes: At2g25840
   KEGG R03664; MetaNetX MNXR146602

7. L-glutamine:tRNA(Gln) ligase (AMP-forming) (R03652), EC 6.1.1.18
   Adenosine 5-triphosphate + Glutamine + tRNA(Gln) <-> Diphosphate, Pyrophosphate + Adenosine 5-monophosphate + Glutaminyl-tRNA  (chloroplast)
   KEGG R03652; MetaNetX MNXR145061

8. L-histidine:tRNA(His) ligase (AMP-forming) (R03655), EC 6.1.1.21
   Adenosine 5-triphosphate + L-Histidine + tRNA(His) <-> Diphosphate, Pyrophosphate + Adenosine 5-monophosphate + L-Histidyl-tRNA(His)  (chloroplast)
   KEGG R03655; MetaNetX MNXR145211

9. L-leucine:tRNA(Leu) ligase (AMP-forming) (R03657), EC 6.1.1.4
   Adenosine 5-triphosphate + L-Leucine + tRNA(Leu) <-> Diphosphate, Pyrophosphate + Adenosine 5-monophosphate + L-Leucyl-tRNA  (chloroplast)
   KEGG R03657; MetaNetX MNXR145430

10. L-phenylalanine:tRNA(Ala) ligase (AMP-forming) (R03660), EC 6.1.1.20
   Adenosine 5-triphosphate + Phenylalanine + tRNA(Phe) <-> Diphosphate, Pyrophosphate + Adenosine 5-monophosphate + L-Phenylalanyl-tRNA(Phe)  (chloroplast)
   KEGG R03660; MetaNetX MNXR145999

11. L-threonine:tRNA(Thr) ligase (AMP-forming) (R03663), EC 6.1.1.3
   Adenosine 5-triphosphate + L-Threonine + tRNA(Thr) <-> Diphosphate, Pyrophosphate + Adenosine 5-monophosphate + L-Threonyl-tRNA(Thr)  (chloroplast)
   KEGG R03663; MetaNetX MNXR146546

12. L-arginine:tRNA(Arg) ligase (AMP-forming) (R03646), EC 6.1.1.19
   Adenosine 5-triphosphate + L-Arginine + tRNA(Arg) -> Diphosphate, Pyrophosphate + Adenosine 5-monophosphate + L-Arginyl-tRNA(Arg)  (chloroplast)
   Genes: At4g26300
   KEGG R03646; MetaNetX MNXR153018
   Note: Imported from aragem model, gpr from Uniprot

13. glycine:tRNA(Gly) ligase (AMP-forming) (R03654), EC 6.1.1.14
   Adenosine 5-triphosphate + Glycine + tRNA(Gly) -> Diphosphate, Pyrophosphate + Adenosine 5-monophosphate + Glycyl-tRNA(Gly)  (chloroplast)
   Genes: At3g48110
   KEGG R03654; MetaNetX MNXR145097
   Note: Imported from aragem model, gpr from Uniprot

14. L-serine:tRNA(Ser) ligase (AMP-forming) (R03662), EC 6.1.1.11
   Adenosine 5-triphosphate + Serine + tRNA(Ser) -> Diphosphate, Pyrophosphate + Adenosine 5-monophosphate + L-Seryl-tRNA(Ser)  (chloroplast)
   Genes: At1g11870
   KEGG R03662; MetaNetX MNXR146417
   Note: Imported from aragem model, gpr from Uniprot

15. L-lysine:tRNALys ligase (AMP-forming) (R03658), EC 6.1.1.6
   Adenosine 5-triphosphate + Lysine + tRNA(Lys) -> Diphosphate, Pyrophosphate + Adenosine 5-monophosphate + L-Lysyl-tRNA  (chloroplast)
   Genes: At3g13490
   KEGG R03658; MetaNetX MNXR145483
   Note: Imported from aragem model, gpr from Uniprot

16. L-asparagine:tRNA(Asn) ligase (AMP-forming) (R03648), EC 6.1.1.22
   Adenosine 5-triphosphate + L-Asparagine + tRNA(Asn) -> Diphosphate, Pyrophosphate + Adenosine 5-monophosphate + L-Asparaginyl-tRNA(Asn)  (chloroplast)
   Genes: At4g17300
   KEGG R03648; MetaNetX MNXR153028
   Note: Imported from aragem model, gpr from Uniprot

17. L-aspartate:tRNA(Asp) ligase (AMP-forming) (R05577), EC 6.1.1.12, 6.1.1.23
   Adenosine 5-triphosphate + Aspartate + tRNA(Asp) -> Diphosphate, Pyrophosphate + Adenosine 5-monophosphate + L-Aspartyl-tRNA(Asp)  (chloroplast)
   Genes: At4g33760
   KEGG R05577; MetaNetX MNXR153040
   Note: Imported from aragem model, gpr from Uniprot

18. L-tyrosine:tRNA(Tyr) ligase (AMP-forming) (R02918), EC 6.1.1.1
   Adenosine 5-triphosphate + L-Tyrosine + tRNA(Tyr) -> Diphosphate, Pyrophosphate + Adenosine 5-monophosphate + L-Tyrosyl-tRNA(Tyr)  (chloroplast)
   Genes: At3g02660
   KEGG R02918; MetaNetX MNXR146616
   Note: Imported from aragem model, gpr from Uniprot

19. L-proline:tRNA(Pro) ligase (AMP-forming) (R03661), EC 6.1.1.15
   Adenosine 5-triphosphate + L-Proline + tRNA(Pro) -> Diphosphate, Pyrophosphate + Adenosine 5-monophosphate + L-Prolyl-tRNA(Pro)  (chloroplast)
   Genes: At5g52520
   KEGG R03661; MetaNetX MNXR146135
   Note: Imported from aragem model, gpr from Uniprot

20. L-glutamate:tRNA(Gln) ligase (AMP-forming) (R03651), EC 6.1.1.24
   Adenosine 5-triphosphate + Glutamate + tRNA(Gln) -> Diphosphate, Pyrophosphate + Adenosine 5-monophosphate + L-Glutamyl-tRNA(Gln)  (chloroplast)
   KEGG R03651; MetaNetX MNXR145085
   Note: Evidence and GPR from Uniprot or BRENDA

21. Glu-tRNA(Gln):L-glutamine amido-ligase (ADP-forming) (R03905), EC 6.3.5.7
   H2O, water + Adenosine 5-triphosphate + Glutamine + L-Glutamyl-tRNA(Gln) -> Adenosine 5-diphosphate + Orthophosphate + Glutamate + H+, proton + Glutaminyl-tRNA  (chloroplast)
   Genes: At3g25660
   KEGG R03905; MetaNetX MNXR145056
   Note: Evidence and GPR from Uniprot or BRENDA